59505.5 (emmamglass/ProbioticsAndWomensHealth): Glutathione metabolism
Organism: Actinotignum schaalii
3 reactions and 2 genes.
The model file names no subsystems; reactions are grouped by the subsystem or pathway that their identifiers have in BiGG, VMH, KEGG or MetaCyc, so a group may be only a fragment of its pathway.
Identifiers like pig:EGT29_20385 are KEGG genes, often of other species, which seem to stand in for this genome's matching genes.

1. S-adenosylmethioninamine:cadaverine 3-aminopropyltransferase, EC 2.5.1.16
   Cadaverine + S-Adenosylmethioninamine ⇌ Aminopropylcadaverine + H+ + 5-Methylthioadenosine  (cytosol)
   Genes: pig:EGT29_20385

2. Cytosol Aminopeptidase, EC 3.4.11.1, 3.4.11.2, 3.4.11.23
   R-S-Cysteinylglycine + H2O ⇌ R-S-Alanine + Glycine  (cytosol)
   Genes: asg:FB03_00235

3. L-cysteinylglycine dipeptidase, EC 3.4.11.1, 3.4.11.2, 3.4.11.23
   Cys-Gly + H2O ⇌ Glycine + L-Cysteine  (cytosol)
   Genes: asg:FB03_00235